One subsystem of 28129.60 (emmamglass/PATHGENN), a genome-scale metabolic model of Prevotella denticola: 18 reactions and 16 genes.
The model file names no subsystems; reactions are grouped by the subsystem or pathway that their identifiers have in BiGG, VMH, KEGG or MetaCyc, so a group may be only a fragment of its pathway.
Identifiers like pdn:HMPREF9137_0194 are KEGG genes, often of other species, which seem to stand in for this genome's matching genes.

1. (1S,2R)-1-C-(Indol-3-Yl)Glycerol 3-Phosphate D-Glyceraldehyde-3-Phosphate-Lyase, EC 4.1.2.8, 4.2.1.20
   Indoleglycerol phosphate <=> Glyceraldehyde3-phosphate + indol  (cytosol)
   Genes: pdn:HMPREF9137_0194

2. L-Serine hydro-lyase (adding indoleglycerol-phosphate), EC 4.2.1.122, 4.2.1.20
   L-Serine + indol => L-Tryptophan + H2O  (cytosol)
   Genes: pdn:HMPREF9137_0194

3. L-arogenate:2-oxoglutarate aminotransferase, EC 2.6.1.57, 2.6.1.78
   Pretyrosine + Oxaloacetate <=> L-Aspartate + Prephenate  (cytosol)
   Genes: mdv:C5Q96_00430

4. Prephenate Dehydratase, EC 4.2.1.51, 4.2.1.91
   H+ + Prephenate => H2O + CO2 + Phenylpyruvate  (cytosol)
   Genes: pdn:HMPREF9137_1469

5. Prephenate Dehydrogenase, EC 1.3.1.12
   NAD + Prephenate => NADH + CO2 + p-hydroxyphenylpyruvate  (cytosol)
   Genes: pdn:HMPREF9137_1472

6. Shikimate 5-Dehydrogenase, EC 1.1.1.25, 1.1.1.282
   Shikimate + NADP <=> 3-Dehydroshikimate + NADPH + H+  (cytosol)
   Genes: ptp:RCA23_c30470 or pdn:HMPREF9137_0102

7. 3-DEHYDROQUINATE-DEHYDRATASE-RXN, EC 4.2.1.10
   5-Dehydroquinate <=> H2O + 3-Dehydroshikimate  (cytosol)
   Genes: pdn:HMPREF9137_0442

8. L-Arogenate hydro-lyase (decarboxylating), EC 4.2.1.51, 4.2.1.91
   H+ + Pretyrosine => H2O + CO2 + L-Phenylalanine  (cytosol)
   Genes: pdn:HMPREF9137_1469

9. ATP:shikimate 3-phosphotransferase, EC 2.7.1.71
   ATP + Shikimate <=> ADP + H+ + 3-phosphoshikimate  (cytosol)
   Genes: pdn:HMPREF9137_0611

10. 3-Phosphoshikimate 1-Carboxyvinyltransferase, EC 2.5.1.19
   Phosphoenolpyruvate + 3-phosphoshikimate => 5-O--1-Carboxyvinyl-3-phosphoshikimate + Phosphate  (cytosol)
   Genes: emg:BBD33_02220 or pdn:HMPREF9137_0069

11. Chorismate Synthase, EC 4.2.3.5
   5-O--1-Carboxyvinyl-3-phosphoshikimate => Phosphate + Chorismate  (cytosol)
   Genes: pdn:HMPREF9137_1459

12. Chorismate Mutase, EC 5.4.99.5
   Chorismate => Prephenate  (cytosol)
   Genes: pdn:HMPREF9137_1471 or pdn:HMPREF9137_1472

13. ANS, EC 4.1.3.27
   L-Glutamine + Chorismate => Anthranilate + Pyruvate + L-Glutamate + H+  (cytosol)
   Genes: pdn:HMPREF9137_1188

14. ANPRT, EC 2.4.2.18
   Anthranilate + PRPP => PPi + H+ + N-5-phosphoribosyl-anthranilate  (cytosol)
   Genes: daa:AKL17_1428

15. Pra Isomerase, EC 5.3.1.24
   N-5-phosphoribosyl-anthranilate <=> 1-(2-carboxyphenylamino)-1-deoxyribulose 5-phosphate  (cytosol)
   Genes: pdn:HMPREF9137_1187

16. Chorismate Pyruvate-Lyase (Amino-Accepting; Anthranilate-Forming), EC 4.1.3.27
   NH3 + Chorismate => H2O + Pyruvate + H+ + Anthranilate  (cytosol)
   Genes: pdn:HMPREF9137_1188

17. Phosphoenolpyruvate:D-Erythrose-4-Phosphate C-(1-Carboxyvinyl)Transferase (Phosphate Hydrolysing, 2-Carboxy-2-Oxoethyl-Forming), EC 2.5.1.54, 4.1.2.15
   H2O + Phosphoenolpyruvate + D-Erythrose4-phosphate => DAHP + Phosphate  (cytosol)

18. 3-Dehydroquinate-Synthase-Rxn.D, EC 4.2.3.4
   DAHP => 5-Dehydroquinate + Phosphate  (cytosol)
   Genes: pdn:HMPREF9137_2107

Genes: pdn:HMPREF9137_0194, pdn:HMPREF9137_1471, pdn:HMPREF9137_1472, emg:BBD33_02220, pdn:HMPREF9137_0069, mdv:C5Q96_00430, pdn:HMPREF9137_2107, ptp:RCA23_c30470, pdn:HMPREF9137_0102, pdn:HMPREF9137_1187, pdn:HMPREF9137_1469, pdn:HMPREF9137_1188, daa:AKL17_1428, pdn:HMPREF9137_0611, pdn:HMPREF9137_0442, pdn:HMPREF9137_1459

Subsystem: Phenylalanine, tyrosine and tryptophan biosynthesis